purine deoxyribonucleosides degradation I in an organism or community that the file does not name
Subsystem of filtered-Reactions.tbl (DriesClose/Validation-PaRMMoSaHN), a genome-scale metabolic model of an organism or community that the file does not name. It holds 11 reactions and 1 gene.

1. Adenosine:phosphate alpha-D-ribosyltransferase (rxn01138_c0), EC 2.4.2.1
   Phosphate + Adenosine ⇌ Adenine + Ribose 1-phosphate  (cytosol)
   Genes: OCPOBL_15865

2. Deoxyadenosine:orthophosphate ribosyltransferase (rxn01859_c0), EC 2.4.2.1
   Phosphate + Deoxyadenosine ⇌ Adenine + deoxyribose-1-phosphate  (cytosol)
   Genes: OCPOBL_15865

3. Deoxyguanosine:orthophosphate ribosyltransferase (rxn01446_c0), EC 2.4.2.1
   Phosphate + Deoxyguanosine ⇌ Guanine + deoxyribose-1-phosphate  (cytosol)
   Genes: OCPOBL_15865

4. guanosine:phosphate alpha-D-ribosyltransferase (rxn01548_c0), EC 2.4.2.1
   Phosphate + Guanosine ⇌ Ribose 1-phosphate + Guanine  (cytosol)
   Genes: OCPOBL_15865

5. inosine:phosphate alpha-D-ribosyltransferase (rxn01358_c0), EC 2.4.2.1
   Phosphate + Inosine ⇌ Ribose 1-phosphate + HYXN  (cytosol)
   Genes: OCPOBL_15865

6. Deoxyinosine:orthophosphate ribosyltransferase (rxn01985_c0), EC 2.4.2.1
   Phosphate + Deoxyinosine ⇌ HYXN + deoxyribose-1-phosphate  (cytosol)
   Genes: OCPOBL_15865

7. deoxyuridine:orthophosphate 2-deoxy-D-ribosyltransferase (rxn01799_c0), EC 2.4.2.1
   Phosphate + Deoxyuridine ⇌ Uracil + deoxyribose-1-phosphate  (cytosol)
   Genes: OCPOBL_15865

8. purine-nucleoside:phosphate ribosyltransferase (rxn01684_c0), EC 2.4.2.1
   Phosphate + Nebularine ⇌ Ribose 1-phosphate + Purine  (cytosol)
   Genes: OCPOBL_15865

9. N-Ribosylnicotinamide:orthophosphate ribosyltransferase (rxn01646_c0), EC 2.4.2.1
   Phosphate + N-Ribosylnicotinamide → H+ + Ribose 1-phosphate + Nicotinamide  (cytosol)
   Genes: OCPOBL_15865

10. Nicotinate D-ribonucleoside:orthophosphate ribosyltransferase (rxn01647_c0), EC 2.4.2.1
   Phosphate + Nicotinate D-ribonucleoside → H+ + Ribose 1-phosphate + Niacin  (cytosol)
   Genes: OCPOBL_15865

11. Xanthosine:orthophosphate ribosyltransferase (rxn01649_c0), EC 2.4.2.1
   Phosphate + Xanthosine → Ribose 1-phosphate + XAN  (cytosol)
   Genes: OCPOBL_15865